1496.17442.PATRIC.KEGGprot.bhi (csbl/cdifficile_diet_interactions): Benzoate degradation
Organism: an organism or community that the file does not name
6 reactions and 12 genes.
The model file names no subsystems; reactions are grouped by the subsystem or pathway that their identifiers have in BiGG, VMH, KEGG or MetaCyc, so a group may be only a fragment of its pathway.
Identifiers like cpau:EHF44_18865 are KEGG genes, often of other species, which seem to stand in for this genome's matching genes.

reaction | equation | compartment | EC | gene rule | PMID
4-Hydroxy-4-Methyl-2-Oxoglutarate Pyruvate-Lyase (Pyruvate-Forming) | Parapyruvate <=> 2 Pyruvate | cytosol | 4.1.3.17 | cpau:EHF44_18865 | -
4-Carboxy-4-Hydroxy-2-Oxoadipate Oxaloacetate-Lyase (Pyruvate-Forming) | 4-Carboxy-4-hydroxy-2-oxoadipate <=> Oxaloacetate + Pyruvate | cytosol | 4.1.3.17 | cpau:EHF44_18865 | -
4-Carboxymuconolactone carboxy-lyase | 4-Carboxymuconolactone + H+ => 3-oxoadipate-enol-lactone + CO2 | cytosol | 4.1.1.44 | mhu:Mhun_2735 or arf:AR1Y2_2158 or rsc:RCFBP_11121 or vbc:C5Q97_18630 or tey:GLW17_11455 | -
4-Carboxymethylbut-3-en-4-olide enol-lactonohydrolase | 3-oxoadipate-enol-lactone + H2O <=> 3-Oxoadipate + H+ | cytosol | 3.1.1.24 | pmat:BBI11_05290 or play:DNR44_016215 or hru:Halru_2066 or bcl:ABC1120 | -
2,5-Dihydro-5-oxofuran-2-acetate lyase (decyclizing) | cis,cis-Muconate + H+ <=> (+)-Muconolactone | cytosol | 5.5.1.1 | far:ABE41_002780 | -
2-Hydroxymuconate-Semialdehyde Formylhydrolase | 2-Hydroxymuconic semialdehyde + H2O => Formate + H+ + Oxopent-4-enoate | cytosol | 3.7.1.9 | pnp:IJ22_48610 | -

Genes: cpau:EHF44_18865, mhu:Mhun_2735, arf:AR1Y2_2158, rsc:RCFBP_11121, vbc:C5Q97_18630, tey:GLW17_11455, pmat:BBI11_05290, play:DNR44_016215, hru:Halru_2066, bcl:ABC1120, far:ABE41_002780, pnp:IJ22_48610